BC03LN_50 (blhansen/GEM_method_review): Glycolysis / Gluconeogenesis
Organism: an organism or community that the file does not name
15 reactions and 29 genes.
The model file names no subsystems; reactions are grouped by the subsystem or pathway that their identifiers have in BiGG, VMH, KEGG or MetaCyc, so a group may be only a fragment of its pathway.

reaction | equation | compartment | EC | gene rule | PMID
enolase | 2-phosphonato-D-glycerate(3-) ⇌ water + phosphoenolpyruvate | cytoplasm | 4.2.1.11 | HGNC:3350 or HGNC:3354 or HGNC:3354 or HGNC:3353 | -
dATP:pyruvate O2-phosphotransferase Purine metabolism EC:2.7.1.40 | dGDP(2-) + proton + phosphoenolpyruvate → dGTP + pyruvate | cytoplasm | - | HGNC:9020 | -
L-lactate dehydrogenase | (S)-lactate + NAD(1-) ⇌ proton + NADH(2-) + pyruvate | cytoplasm | 1.1.1.27 | HGNC:21481 or HGNC:28335 or HGNC:30866 or (HGNC:6535 and HGNC:6541) or HGNC:6535 or HGNC:6541 or HGNC:6544 | -
glyceraldehyde-3-phosphate dehydrogenase | glyceraldehyde 3-phosphate(2-) + NAD(1-) + hydrogenphosphate ⇌ 3-phosphonato-D-glyceroyl phosphate(4-) + proton + NADH(2-) | cytoplasm | 1.2.1.12, 1.2.1.59 | HGNC:24864 or HGNC:4141 | -
phosphoglycerate kinase | 3-phosphonato-D-glycerate(3-) + ATP(4-) ⇌ 3-phosphonato-D-glyceroyl phosphate(4-) + ADP(3-) | cytoplasm | 2.7.2.3 | HGNC:8896 or HGNC:8898 | -
hexokinase (D-glucose:ATP) | ATP(4-) + D-glucopyranose → ADP(3-) + D-glucopyranose 6-phosphate(2-) + proton | cytoplasm | 2.7.1.1, 2.7.1.2 | HGNC:23302 or HGNC:4195 or HGNC:4922 or HGNC:4923 or HGNC:4925 | -
glucose-6-phosphate isomerase | D-glucopyranose 6-phosphate(2-) ⇌ D-fructose 6-phosphate(2-) | cytoplasm | 5.3.1.9 | HGNC:4458 | -
phosphofructokinase | ATP(4-) + D-fructose 6-phosphate(2-) → ADP(3-) + keto-D-fructose 1,6-bisphosphate + proton | cytoplasm | 2.7.1.11 | HGNC:8878 or HGNC:8876 or (HGNC:8878 and HGNC:8876) or (HGNC:8878 and HGNC:8877) or HGNC:8877 or (HGNC:8878 and HGNC:8876) or HGNC:8876 or (HGNC:8876 and HGNC:8877) or (HGNC:8877 and HGNC:8876) | -
fructose-bisphosphate aldolase | keto-D-fructose 1,6-bisphosphate ⇌ glycerone phosphate(2-) + glyceraldehyde 3-phosphate(2-) | cytoplasm | 4.1.2.13 | HGNC:414 or HGNC:417 or HGNC:418 | -
triose-phosphate isomerase | glycerone phosphate(2-) ⇌ glyceraldehyde 3-phosphate(2-) | cytoplasm | 5.3.1.1 | HGNC:12009 | -
Phosphoenolpyruvate carboxykinase (GTP) | GTP(4-) + oxaloacetate(2-) → carbon dioxide + GDP(3-) + phosphoenolpyruvate | cytoplasm | - | HGNC:8724 | -
(S)-Lactate:NAD+ oxidoreductase Glycolysis / Gluconeogenesis / Pyruvate metabolism EC:1.1.1.27 | (S)-lactate + NAD(1-) ⇌ proton + NADH(2-) + pyruvate | peroxisome | 1.1.1.27 | HGNC:6535 or HGNC:6541 | -
Glycolysis / Glyconeogenesis EC:2.7.1.1 | D-glucopyranose + ITP(3-) → D-glucopyranose 6-phosphate(2-) + proton + IDP(3-) | cytoplasm | 2.7.1.1 | HGNC:4195 or HGNC:4922 or HGNC:4923 or HGNC:4925 | -
Glycolysis / Glyconeogenesis EC:2.7.1.1 | dATP(4-) + D-glucopyranose → dADP(3-) + D-glucopyranose 6-phosphate(2-) + proton | cytoplasm | 2.7.1.1, 2.7.1.2 | HGNC:4195 or HGNC:4922 or HGNC:4923 or HGNC:4925 | -
glycerol-3-phosphate dehydrogenase (FAD), mitochondrial | FAD [mitochondrion] + sn-glycerol 3-phosphate(2-) [cytoplasm] → glycerone phosphate(2-) [cytoplasm] + FADH2(2-) [mitochondrion] | several | 1.1.99.5 | HGNC:4456 | -

Genes: HGNC:3350, HGNC:3354, HGNC:3353, HGNC:414, HGNC:417, HGNC:418, HGNC:24864, HGNC:4141, HGNC:23302, HGNC:4195, HGNC:4922, HGNC:4923, HGNC:4925, HGNC:21481, HGNC:28335, HGNC:30866, HGNC:6535, HGNC:6541, HGNC:6544, HGNC:8724, HGNC:8878, HGNC:8876, HGNC:8877, HGNC:4458, HGNC:8896, HGNC:8898, HGNC:12009, HGNC:9020, HGNC:4456